# Ribosome - Pseudoalteromonas sp. CuT4-3
KEGG pathway pscu03010
Organism: Pseudoalteromonas sp. CuT4-3 (Prokaryotes > Bacteria > other Gammaproteobacteria > Pseudoalteromonas)
Genes are placed on KEGG's reference pathway by orthology. The organism may not use every step.
Only part of this genome's gene assignments is listed here.
Class: Genetic Information Processing > Translation

Genes:
  rplK (VOI46_01445): large subunit ribosomal protein L11 [K02867]
  rplN (VOI46_15560): large subunit ribosomal protein L14 [K02874]
  rplP (VOI46_00845): large subunit ribosomal protein L16 [K02878]
  rplT (VOI46_07385): large subunit ribosomal protein L20 [K02887]
  rplU (VOI46_14430): large subunit ribosomal protein L21 [K02888]
  rplV (VOI46_00835): large subunit ribosomal protein L22 [K02890]
  rplX (VOI46_15555): large subunit ribosomal protein L24 [K02895]
  rpmA (VOI46_14425): large subunit ribosomal protein L27 [K02899]
  rpmB (VOI46_14305): large subunit ribosomal protein L28 [K02902]
  rpmC (VOI46_00850): large subunit ribosomal protein L29 [K02904]
  rplC (VOI46_00810): large subunit ribosomal protein L3 [K02906]
  rpmD (VOI46_15520): large subunit ribosomal protein L30 [K02907]
  rpmG (VOI46_14300): large subunit ribosomal protein L33 [K02913]
  rpmH (VOI46_16930): large subunit ribosomal protein L34 [K02914]
  rpmJ (VOI46_15505): large subunit ribosomal protein L36 [K02919]
  ykgO (VOI46_17895): large subunit ribosomal protein L36 [K02919]
  rplE (VOI46_15550): large subunit ribosomal protein L5 [K02931]
  rpsA (VOI46_07545): small subunit ribosomal protein S1 [K02945]
  rpsK (VOI46_15495): 30S ribosomal protein S11 [K02948]
  rpsL (VOI46_01475): small subunit ribosomal protein S12 [K02950]
  rpsM (VOI46_15500): small subunit ribosomal protein S13 [K02952]
  rpsN (VOI46_15545): small subunit ribosomal protein S14 [K02954]
  rpsP (VOI46_04950): small subunit ribosomal protein S16 [K02959]
  rpsR (VOI46_03270): small subunit ribosomal protein S18 [K02963]
  rpsS (VOI46_00830): small subunit ribosomal protein S19 [K02965]
  rpsB (VOI46_11260): small subunit ribosomal protein S2 [K02967]
  rpsU (VOI46_14640): small subunit ribosomal protein S21 [K02970]
  rpsC (VOI46_00840): small subunit ribosomal protein S3 [K02982]
  rpsD (VOI46_15490): small subunit ribosomal protein S4 [K02986]
  rpsE (VOI46_15525): small subunit ribosomal protein S5 [K02988]
  rpsG (VOI46_01480): small subunit ribosomal protein S7 [K02992]
  rpsI (VOI46_13935): small subunit ribosomal protein S9 [K02996]
